A KEGG organism pathway
Organism: Xanthomonas sp. SI (Prokaryotes > Bacteria > other Gammaproteobacteria > Xanthomonas)
Genes are placed on KEGG's reference pathway by orthology. The organism may not use every step.
Only part of this genome's gene assignments is listed here.

## Interactions and regulation (reference wiring, genes placed by orthology)
* Orthophosphate is linked to HEP75_03199 [phoR] (relation type not given).
* HEP75_03199 [phoR] activates phoB by phosphorylation.
* phoB induces expression of HEP75_02753 [ALP].
* Magnesium cation is linked to HEP75_04058 [phoQ] (relation type not given).
* HEP75_04058 [phoQ] activates phoP by phosphorylation.
* phoP induces expression of HEP75_00111 [phoN].
* Polymyxin B is linked to HEP75_04058 [phoQ] (relation type not given).
* Potassium cation is linked to envZ (relation type not given).
* creC activates creB by phosphorylation.
* Potassium cation activates HEP75_03500 [kdpD].
* HEP75_01564 [glnD] activates glnB_1/glnB_2.
* glnB_1/glnB_2 activates HEP75_00246 [glnL].
* Nitrogen is linked to HEP75_00246 [glnL] (relation type not given).
* HEP75_01067 [pilS] activates HEP75_01066 [pilR] by phosphorylation.
* HEP75_01186 [chpA] activates pilG by phosphorylation.
* The complex of HEP75_01452 [cheA]/HEP75_02278 [cheA]/HEP75_02285 [cheA] + HEP75_02267 [mcp]/HEP75_02270 [mcp] activates HEP75_01445 [cheB]/HEP75_02257 [cheB] by phosphorylation.
* HEP75_01445 [cheB]/HEP75_02257 [cheB] inhibits HEP75_02267 [mcp]/HEP75_02270 [mcp] by demethylation.
* HEP75_01446 [cheR]/HEP75_02259 [cheR] activates HEP75_02267 [mcp]/HEP75_02270 [mcp] by methylation.
* cis-11-Methyl-2-dodecenoic acid/12-Methyltetradecanoic acid is linked to HEP75_02247 [rpfC] (relation type not given).
* HEP75_02341 [flgM] inhibits fliA.

## Genes
* HEP75_01669: ubiquinol-cytochrome c reductase iron-sulfur subunit [K00411; EC 7.1.1.8]
* HEP75_01672: ubiquinol cytochrome C oxidoreductase [K00413]
* HEP75_01955: cytochrome bd-I oxidase subunit CydX [K00424; EC 7.1.1.7]
* HEP75_01957: cytochrome d terminal oxidase subunit 1 [K00425; EC 7.1.1.7]
* HEP75_04163: cytochrome ubiquinol oxidase subunit I [K00425; EC 7.1.1.7]
* HEP75_01956: cytochrome d ubiquinol oxidase subunit II [K00426; EC 7.1.1.7]
* HEP75_04162: cytochrome d ubiquinol oxidase subunit II [K00426; EC 7.1.1.7]
* HEP75_01446: protein-glutamate O-methyltransferase CheR [K00575; EC 2.1.1.80]
* HEP75_02259: chemotaxis protein methyltransferase cher [K00575; EC 2.1.1.80]
* HEP75_00251: acetyl-CoA C-acyltransferase [K00626; EC 2.3.1.9]
* HEP75_02859: acetyl-CoA C-acyltransferase [K00626; EC 2.3.1.9]
* HEP75_01564: [protein-PII] uridylyltransferase [K00990; EC 2.7.7.59]
* HEP75_01912: pectinesterase [K01051; EC 3.1.1.11]
* HEP75_02753: alkaline phosphatase [K01077; EC 3.1.3.1]
* HEP75_02900: alkaline phosphatase [K01113; EC 3.1.3.1]
* HEP75_00190: cellulase [K01179; EC 3.2.1.4]
* HEP75_00191: cellulase [K01179; EC 3.2.1.4]
* HEP75_00192: cellulase [K01179; EC 3.2.1.4]
* HEP75_01886: cellulase [K01179; EC 3.2.1.4]
* HEP75_03753: cellulase [K01179; EC 3.2.1.4]
* HEP75_01245: serine hydrolase [K01467; EC 3.5.2.6]
* HEP75_03502: K(+)-transporting ATPase subunit B [K01547; EC 7.2.2.6]
* HEP75_03533: UDP-N-acetylglucosamine 2-epimerase (non-hydrolyzing) [K01791; EC 5.1.3.14]
* HEP75_00243: type I glutamate--ammonia ligase [K01915; EC 6.3.1.2]
* HEP75_01642: glutamine synthetase [K01915; EC 6.3.1.2]
* HEP75_01644: glutamine synthetase [K01915; EC 6.3.1.2]
* HEP75_01731: GumB protein [K01991]
* HEP75_00188: OmpA/MotB domain-containing protein [K02040]
* HEP75_01602: phosphate ABC transporter substrate-binding protein PstS [K02040]
* HEP75_01603: phosphate ABC transporter substrate-binding protein PstS [K02040]
* HEP75_00503: heme A synthase [K02259; EC 1.17.99.9]
* sctC (HEP75_00338): pilus assembly protein CpaC [K02280]
* HEP75_00337: Type II/IV secretion system protein [K02283; EC 7.4.2.8]
* HEP75_02341: flagellar biosynthesis anti-sigma factor FlgM [K02398]
* fliA (HEP75_02288): RNA polymerase sigma factor FliA [K02405]
* HEP75_02327: flagellin [K02406]
* motC (HEP75_02284): (GenBank) flagellar motor protein [K02556]
* motA (HEP75_03709): (GenBank) flagellar motor protein MotA [K02556]
* pilG (HEP75_01182): twitching motility two-component system response regulator PilG [K02657]
* HEP75_01066: sigma-54-dependent Fis family transcriptional regulator [K02667]
* HEP75_01067: two-component sensor histidine kinase [K02668; EC 2.7.13.3]
* HEP75_03525: non-ribosomal peptide synthetase [K03367; EC 6.1.1.13]
* HEP75_02267: HAMP domain-containing protein [K03406]
* HEP75_02270: chemotaxis protein [K03406]
* HEP75_01452: chemotaxis protein CheA [K03407; EC 2.7.13.3]
* HEP75_02278: chemotaxis protein CheA [K03407; EC 2.7.13.3]
* HEP75_02285: chemotaxis protein CheA [K03407; EC 2.7.13.3]
* HEP75_01445: chemotaxis response regulator protein-glutamate methylesterase [K03412; EC 3.1.1.61, 3.5.1.44]
* HEP75_02257: chemotaxis response regulator protein-glutamate methylesterase [K03412; EC 3.1.1.61, 3.5.1.44]
* glnB_1 (HEP75_00244): nitrogen regulatory protein P-II 1 [K04751]
* glnB_2 (HEP75_00450): nitrogen regulatory protein P-II 1 [K04751]
* HEP75_02887: peptidase S1 [K04771; EC 3.4.21.107]
* HEP75_01186: hybrid sensor histidine kinase/response regulator [K06596]
* uraH (HEP75_01006): (GenBank) hydroxyisourate hydrolase [K07127; EC 3.5.2.17]
* HEP75_02902: hypothetical protein [K07165]
* HEP75_03001: peptidase [K07260; EC 3.4.17.14]
* HEP75_01560: fimbrial biogenesis outer membrane usher protein [K07347]
* HEP75_03199: phosphate regulon sensor histidine kinase PhoR [K07636; EC 2.7.13.3]
* HEP75_04058: two-component sensor histidine kinase [K07637; EC 2.7.13.3]
* envZ (HEP75_04108): (GenBank) Osmolarity sensor protein EnvZ [K07638; EC 2.7.13.3]
* creC (HEP75_01463): (GenBank) sensory histidine kinase CreC [K07641; EC 2.7.13.3]
* HEP75_03500: sensor histidine kinase KdpD [K07646; EC 2.7.13.3]
* HEP75_00827: sensor histidine kinase [K07649; EC 2.7.13.3]
* phoB (HEP75_03198): two-component system, OmpR family, phosphate regulon response regulator PhoB [K07657]
* phoP (HEP75_04059): two-component system, OmpR family, response regulator PhoP [K07660]
* creB (HEP75_01462): two-component system, OmpR family, catabolic regulation response regulator CreB [K07663]
* sirA (HEP75_02534): two-component system, NarL family, invasion response regulator UvrY [K07689]
* HEP75_00246: PAS domain-containing sensor histidine kinase [K07708; EC 2.7.13.3]
* HEP75_04028: two-component system sensor protein [K07778; EC 2.7.13.3]
* HEP75_00545: rnd superfamily protein [K07788]
* HEP75_00544: AcrB/AcrD/AcrF family protein [K07789]
* HEP75_00547: efflux RND transporter periplasmic adaptor subunit [K07799]
* HEP75_00536: D-alanyl-D-alanine dipeptidase [K08641; EC 3.4.13.22]
* HEP75_00111: phosphatase PAP2 family protein [K09474; EC 3.1.3.2]
* HEP75_00359: ABC transporter permease [K09696]
* HEP75_00358: ABC transporter ATP-binding protein [K09697; EC 7.2.2.4]
* HEP75_02247: hybrid sensor histidine kinase/response regulator [K10715; EC 2.7.13.3]
* HEP75_00834: dicarboxylate/amino acid:cation symporter [K11103]
* HEP75_00086: C4-dicarboxylate ABC transporter [K11688]
* HEP75_00087: TRAP transporter small permease [K11689]
* ygiK (HEP75_00088): (GenBank) C4-dicarboxylate transport protein [K11690]
* HEP75_00842: outer membrane protein tolC [K12340]
* HEP75_03526: hypothetical protein [K14188; EC 6.1.1.13]
* HEP75_02809: bifunctional lysylphosphatidylglycerol flippase/synthetase MprF [K14205; EC 2.3.2.3]
* HEP75_02180: sensor histidine kinase [K15011; EC 2.7.13.3]
* HEP75_00427: efflux RND transporter periplasmic adaptor subunit [K18321]
* HEP75_00428: multidrug efflux RND transporter permease subunit [K18322]
* HEP75_00429: multidrug efflux system outer membrane protein [K18323]
* HEP75_02013: low molecular weight phosphotyrosine protein phosphatase [K25307; EC 3.1.3.48]

The pathway described above: Two-component system - Xanthomonas sp. SI
KEGG pathway xai02020
Class: Environmental Information Processing > Signal transduction

Two-component signal transduction systems enable bacteria to sense, respond, and adapt to changes in their environment or in their intracellular state. Each two-component system consists of a sensor protein-histidine kinase (HK) and a response regulator (RR). In the prototypical two-component pathway, the sensor HK phosphorylates its own conserved His residue in response to a signal(s) in the environment. Subsequently, the phosphoryl group of HK is transferred onto a specific Asp residue on the RR. The activated RR can then effect changes in cellular physiology, often by regulating gene expression. Two-component pathways thus often enable cells to sense and respond to stimuli by inducing changes in transcription.
